Metabolic pathways - Rhodococcus sp. B7740 (part 1 of 9)
KEGG pathway rhb01100
Organism: Rhodococcus sp. B7740 (Prokaryotes > Bacteria > Actinomycetota > Rhodococcus)
Genes are placed on KEGG's reference pathway by orthology. The organism may not use every step.
Class: Pathway map

[Fatty acid biosynthesis, elongation (module M00083, complete in this genome)]
1) Acetyl-[acyl-carrier protein] + Malonyl-[acyl-carrier protein] <=> Acetoacetyl-[acp]. Acetyl-[acyl-carrier protein] + Malonyl-[acyl-carrier protein] <=> Acetoacetyl-[acp] + CO2 + Acyl-carrier protein (R04355, EC 2.3.1.179, 2.3.1.-). Catalysed by 3-oxoacyl-[acyl-carrier-protein] synthase II: NY08_2085, NY08_3257, NY08_3258, NY08_3259, NY08_3260; fatty acid synthase, bacteria type: NY08_300.
2) Acetoacetyl-[acp] <=> (3R)-3-Hydroxybutanoyl-[acyl-carrier protein]. (3R)-3-Hydroxybutanoyl-[acyl-carrier protein] + NADP+ <=> Acetoacetyl-[acp] + NADPH + H+ (R04533, EC 1.1.1.100, 2.3.1.-). Catalysed by 3-oxoacyl-[acyl-carrier protein] reductase: NY08_1358, NY08_1805, NY08_3189, NY08_3264, NY08_3318, NY08_3446; fatty acid synthase, bacteria type: NY08_300.
3) (3R)-3-Hydroxybutanoyl-[acyl-carrier protein] <=> But-2-enoyl-[acyl-carrier protein]. (3R)-3-Hydroxybutanoyl-[acyl-carrier protein] <=> But-2-enoyl-[acyl-carrier protein] + H2O (R04428, EC 4.2.1.59, 2.3.1.-). Catalysed by 3-hydroxyacyl-[acyl-carrier-protein] dehydratase: NY08_3262, NY08_3263; fatty acid synthase, bacteria type: NY08_300.
4) But-2-enoyl-[acyl-carrier protein] <=> Butyryl-[acp]. Butyryl-[acp] + NAD+ <=> But-2-enoyl-[acyl-carrier protein] + NADH + H+ (R04429, EC 2.3.1.-). Catalysed by fatty acid synthase, bacteria type: NY08_300.
5) Butyryl-[acp] + Malonyl-[acyl-carrier protein] <=> 3-Oxohexanoyl-[acp]. Butyryl-[acp] + Malonyl-[acyl-carrier protein] <=> 3-Oxohexanoyl-[acp] + CO2 + Acyl-carrier protein (R04952, EC 2.3.1.179, 2.3.1.-). Catalysed by 3-oxoacyl-[acyl-carrier-protein] synthase II: NY08_2085, NY08_3257, NY08_3258, NY08_3259, NY08_3260; fatty acid synthase, bacteria type: NY08_300.
6) 3-Oxohexanoyl-[acp] <=> (3R)-3-Hydroxyhexanoyl-[acyl-carrier protein]. (3R)-3-Hydroxyhexanoyl-[acyl-carrier protein] + NADP+ <=> 3-Oxohexanoyl-[acp] + NADPH + H+ (R04953, EC 1.1.1.100, 2.3.1.-). Catalysed by 3-oxoacyl-[acyl-carrier protein] reductase: NY08_1358, NY08_1805, NY08_3189, NY08_3264, NY08_3318, NY08_3446; fatty acid synthase, bacteria type: NY08_300.
7) (3R)-3-Hydroxyhexanoyl-[acyl-carrier protein] <=> trans-Hex-2-enoyl-[acp]. (3R)-3-Hydroxyhexanoyl-[acyl-carrier protein] <=> trans-Hex-2-enoyl-[acp] + H2O (R04954, EC 4.2.1.59, 2.3.1.-). Catalysed by 3-hydroxyacyl-[acyl-carrier-protein] dehydratase: NY08_3262, NY08_3263; fatty acid synthase, bacteria type: NY08_300.
8) trans-Hex-2-enoyl-[acp] <=> Hexanoyl-[acp]. Hexanoyl-[acp] + NAD+ <=> trans-Hex-2-enoyl-[acp] + NADH + H+ (R04955, EC 2.3.1.-). Catalysed by fatty acid synthase, bacteria type: NY08_300.
9) Hexanoyl-[acp] + Malonyl-[acyl-carrier protein] <=> 3-Oxooctanoyl-[acp]. Hexanoyl-[acp] + Malonyl-[acyl-carrier protein] <=> 3-Oxooctanoyl-[acp] + CO2 + Acyl-carrier protein (R04957, EC 2.3.1.179, 2.3.1.-). Catalysed by 3-oxoacyl-[acyl-carrier-protein] synthase II: NY08_2085, NY08_3257, NY08_3258, NY08_3259, NY08_3260; fatty acid synthase, bacteria type: NY08_300.
10) 3-Oxooctanoyl-[acp] <=> (3R)-3-Hydroxyoctanoyl-[acyl-carrier protein]. (3R)-3-Hydroxyoctanoyl-[acyl-carrier protein] + NADP+ <=> 3-Oxooctanoyl-[acp] + NADPH + H+ (R04536, EC 1.1.1.100, 2.3.1.-). Catalysed by 3-oxoacyl-[acyl-carrier protein] reductase: NY08_1358, NY08_1805, NY08_3189, NY08_3264, NY08_3318, NY08_3446; fatty acid synthase, bacteria type: NY08_300.
11) (3R)-3-Hydroxyoctanoyl-[acyl-carrier protein] <=> trans-Oct-2-enoyl-[acp]. (3R)-3-Hydroxyoctanoyl-[acyl-carrier protein] <=> trans-Oct-2-enoyl-[acp] + H2O (R04537, EC 4.2.1.59, 2.3.1.-). Catalysed by 3-hydroxyacyl-[acyl-carrier-protein] dehydratase: NY08_3262, NY08_3263; fatty acid synthase, bacteria type: NY08_300.
12) trans-Oct-2-enoyl-[acp] <=> Octanoyl-[acp]. Octanoyl-[acp] + NAD+ <=> trans-Oct-2-enoyl-[acp] + NADH + H+ (R04958, EC 2.3.1.-). Catalysed by fatty acid synthase, bacteria type: NY08_300.
13) Octanoyl-[acp] + Malonyl-[acyl-carrier protein] <=> 3-Oxodecanoyl-[acp]. Octanoyl-[acp] + Malonyl-[acyl-carrier protein] <=> 3-Oxodecanoyl-[acp] + CO2 + Acyl-carrier protein (R04960, EC 2.3.1.179, 2.3.1.-). Catalysed by 3-oxoacyl-[acyl-carrier-protein] synthase II: NY08_2085, NY08_3257, NY08_3258, NY08_3259, NY08_3260; fatty acid synthase, bacteria type: NY08_300.
14) 3-Oxodecanoyl-[acp] <=> (3R)-3-Hydroxydecanoyl-[acyl-carrier protein]. (3R)-3-Hydroxydecanoyl-[acyl-carrier protein] + NADP+ <=> 3-Oxodecanoyl-[acp] + NADPH (R04534, EC 1.1.1.100, 2.3.1.-). Catalysed by 3-oxoacyl-[acyl-carrier protein] reductase: NY08_1358, NY08_1805, NY08_3189, NY08_3264, NY08_3318, NY08_3446; fatty acid synthase, bacteria type: NY08_300.
15) (3R)-3-Hydroxydecanoyl-[acyl-carrier protein] <=> trans-Dec-2-enoyl-[acp]. (3R)-3-Hydroxydecanoyl-[acyl-carrier protein] <=> trans-Dec-2-enoyl-[acp] + H2O (R04535, EC 4.2.1.59, 2.3.1.-). Catalysed by 3-hydroxyacyl-[acyl-carrier-protein] dehydratase: NY08_3262, NY08_3263; fatty acid synthase, bacteria type: NY08_300.
16) trans-Dec-2-enoyl-[acp] <=> Decanoyl-[acp]. Decanoyl-[acp] + NAD+ <=> trans-Dec-2-enoyl-[acp] + NADH + H+ (R04961, EC 2.3.1.-). Catalysed by fatty acid synthase, bacteria type: NY08_300.
17) Decanoyl-[acp] + Malonyl-[acyl-carrier protein] <=> 3-Oxododecanoyl-[acp]. Decanoyl-[acp] + Malonyl-[acyl-carrier protein] <=> 3-Oxododecanoyl-[acp] + CO2 + Acyl-carrier protein (R04963, EC 2.3.1.179, 2.3.1.-). Catalysed by 3-oxoacyl-[acyl-carrier-protein] synthase II: NY08_2085, NY08_3257, NY08_3258, NY08_3259, NY08_3260; fatty acid synthase, bacteria type: NY08_300.
18) 3-Oxododecanoyl-[acp] <=> (3R)-3-Hydroxydodecanoyl-[acyl-carrier protein]. (3R)-3-Hydroxydodecanoyl-[acyl-carrier protein] + NADP+ <=> 3-Oxododecanoyl-[acp] + NADPH + H+ (R04964, EC 1.1.1.100, 2.3.1.-). Catalysed by 3-oxoacyl-[acyl-carrier protein] reductase: NY08_1358, NY08_1805, NY08_3189, NY08_3264, NY08_3318, NY08_3446; fatty acid synthase, bacteria type: NY08_300.
19) (3R)-3-Hydroxydodecanoyl-[acyl-carrier protein] <=> trans-Dodec-2-enoyl-[acp]. (3R)-3-Hydroxydodecanoyl-[acyl-carrier protein] <=> trans-Dodec-2-enoyl-[acp] + H2O (R04965, EC 4.2.1.59, 2.3.1.-). Catalysed by 3-hydroxyacyl-[acyl-carrier-protein] dehydratase: NY08_3262, NY08_3263; fatty acid synthase, bacteria type: NY08_300.
20) trans-Dodec-2-enoyl-[acp] <=> Dodecanoyl-[acyl-carrier protein]. Dodecanoyl-[acyl-carrier protein] + NAD+ <=> trans-Dodec-2-enoyl-[acp] + NADH + H+ (R04724, EC 2.3.1.-). Catalysed by fatty acid synthase, bacteria type: NY08_300.
21) Dodecanoyl-[acyl-carrier protein] + Malonyl-[acyl-carrier protein] <=> 3-Oxotetradecanoyl-[acp]. Dodecanoyl-[acyl-carrier protein] + Malonyl-[acyl-carrier protein] <=> 3-Oxotetradecanoyl-[acp] + CO2 + Acyl-carrier protein (R04726, EC 2.3.1.179, 2.3.1.-). Catalysed by 3-oxoacyl-[acyl-carrier-protein] synthase II: NY08_2085, NY08_3257, NY08_3258, NY08_3259, NY08_3260; fatty acid synthase, bacteria type: NY08_300.
22) 3-Oxotetradecanoyl-[acp] <=> (3R)-3-Hydroxytetradecanoyl-[acyl-carrier protein]. (3R)-3-Hydroxytetradecanoyl-[acyl-carrier protein] + NADP+ <=> 3-Oxotetradecanoyl-[acp] + NADPH + H+ (R04566, EC 1.1.1.100, 2.3.1.-). Catalysed by 3-oxoacyl-[acyl-carrier protein] reductase: NY08_1358, NY08_1805, NY08_3189, NY08_3264, NY08_3318, NY08_3446; fatty acid synthase, bacteria type: NY08_300.
23) (3R)-3-Hydroxytetradecanoyl-[acyl-carrier protein] <=> trans-Tetradec-2-enoyl-[acp]. (3R)-3-Hydroxytetradecanoyl-[acyl-carrier protein] <=> trans-Tetradec-2-enoyl-[acp] + H2O (R04568, EC 4.2.1.59, 2.3.1.-). Catalysed by 3-hydroxyacyl-[acyl-carrier-protein] dehydratase: NY08_3262, NY08_3263; fatty acid synthase, bacteria type: NY08_300.
24) trans-Tetradec-2-enoyl-[acp] <=> Tetradecanoyl-[acp]. Tetradecanoyl-[acp] + NAD+ <=> trans-Tetradec-2-enoyl-[acp] + NADH + H+ (R04966, EC 2.3.1.-). Catalysed by fatty acid synthase, bacteria type: NY08_300.
25) Tetradecanoyl-[acp] + Malonyl-[acyl-carrier protein] <=> 3-Oxohexadecanoyl-[acp]. Tetradecanoyl-[acp] + Malonyl-[acyl-carrier protein] <=> 3-Oxohexadecanoyl-[acp] + CO2 + Acyl-carrier protein (R04968, EC 2.3.1.179, 2.3.1.-). Catalysed by 3-oxoacyl-[acyl-carrier-protein] synthase II: NY08_2085, NY08_3257, NY08_3258, NY08_3259, NY08_3260; fatty acid synthase, bacteria type: NY08_300.
26) 3-Oxohexadecanoyl-[acp] <=> (3R)-3-Hydroxypalmitoyl-[acyl-carrier protein]. (3R)-3-Hydroxypalmitoyl-[acyl-carrier protein] + NADP+ <=> 3-Oxohexadecanoyl-[acp] + NADPH + H+ (R04543, EC 1.1.1.100, 2.3.1.-). Catalysed by 3-oxoacyl-[acyl-carrier protein] reductase: NY08_1358, NY08_1805, NY08_3189, NY08_3264, NY08_3318, NY08_3446; fatty acid synthase, bacteria type: NY08_300.
27) (3R)-3-Hydroxypalmitoyl-[acyl-carrier protein] <=> trans-Hexadec-2-enoyl-[acp]. (3R)-3-Hydroxypalmitoyl-[acyl-carrier protein] <=> trans-Hexadec-2-enoyl-[acp] + H2O (R04544, EC 4.2.1.59, 2.3.1.-). Catalysed by 3-hydroxyacyl-[acyl-carrier-protein] dehydratase: NY08_3262, NY08_3263; fatty acid synthase, bacteria type: NY08_300.
28) trans-Hexadec-2-enoyl-[acp] <=> Hexadecanoyl-[acp]. Hexadecanoyl-[acp] + NAD+ <=> trans-Hexadec-2-enoyl-[acp] + NADH + H+ (R04969, EC 2.3.1.-). Catalysed by fatty acid synthase, bacteria type: NY08_300.

[beta-Oxidation (module M00087, complete in this genome)]
1) Palmitoyl-CoA <=> trans-Hexadec-2-enoyl-CoA. Palmitoyl-CoA + FAD <=> trans-Hexadec-2-enoyl-CoA + FADH2 (R01279, EC 1.3.3.6, 1.3.8.7, 1.3.8.8). Catalysed by acyl-CoA oxidase: NY08_4763; acyl-CoA dehydrogenase: NY08_1390, NY08_1596, NY08_2081, NY08_2143, NY08_2886, NY08_4018, NY08_4214, NY08_4349, NY08_4916; long-chain-acyl-CoA dehydrogenase: NY08_1274.
2) trans-Hexadec-2-enoyl-CoA <=> (S)-3-Hydroxyhexadecanoyl-CoA. (S)-3-Hydroxyhexadecanoyl-CoA <=> trans-Hexadec-2-enoyl-CoA + H2O (R04738, EC 4.2.1.17). Catalysed by enoyl-CoA hydratase: NY08_1542, NY08_234; 3-hydroxyacyl-CoA dehydrogenase / enoyl-CoA hydratase / 3-hydroxybutyryl-CoA epimerase: NY08_2153, NY08_4016, NY08_4178; enoyl-CoA hydratase: NY08_3427.
3) (S)-3-Hydroxyhexadecanoyl-CoA <=> 3-Oxopalmitoyl-CoA. (S)-3-Hydroxyhexadecanoyl-CoA + NAD+ <=> 3-Oxopalmitoyl-CoA + NADH + H+ (R04737, EC 1.1.1.35). Catalysed by 3-hydroxyacyl-CoA dehydrogenase: NY08_2071; 3-hydroxyacyl-CoA dehydrogenase / enoyl-CoA hydratase / 3-hydroxybutyryl-CoA epimerase: NY08_2153, NY08_4016, NY08_4178.
4) 3-Oxopalmitoyl-CoA <=> Tetradecanoyl-CoA + Acetyl-CoA. Tetradecanoyl-CoA + Acetyl-CoA <=> CoA + 3-Oxopalmitoyl-CoA (R03991, EC 2.3.1.16). Catalysed by acetyl-CoA acyltransferase: NY08_1204, NY08_2184, NY08_3143.
5) Tetradecanoyl-CoA <=> trans-Tetradec-2-enoyl-CoA. Tetradecanoyl-CoA + FAD <=> trans-Tetradec-2-enoyl-CoA + FADH2 (R03990, EC 1.3.3.6, 1.3.8.7, 1.3.8.8). Catalysed by acyl-CoA oxidase: NY08_4763; acyl-CoA dehydrogenase: NY08_1390, NY08_1596, NY08_2081, NY08_2143, NY08_2886, NY08_4018, NY08_4214, NY08_4349, NY08_4916; long-chain-acyl-CoA dehydrogenase: NY08_1274.
6) trans-Tetradec-2-enoyl-CoA <=> (S)-3-Hydroxytetradecanoyl-CoA. (S)-3-Hydroxytetradecanoyl-CoA <=> trans-Tetradec-2-enoyl-CoA + H2O (R04740, EC 4.2.1.17). Catalysed by enoyl-CoA hydratase: NY08_1542, NY08_234; 3-hydroxyacyl-CoA dehydrogenase / enoyl-CoA hydratase / 3-hydroxybutyryl-CoA epimerase: NY08_2153, NY08_4016, NY08_4178; enoyl-CoA hydratase: NY08_3427.
7) (S)-3-Hydroxytetradecanoyl-CoA <=> 3-Oxotetradecanoyl-CoA. (S)-3-Hydroxytetradecanoyl-CoA + NAD+ <=> 3-Oxotetradecanoyl-CoA + NADH (R04739, EC 1.1.1.35). Catalysed by 3-hydroxyacyl-CoA dehydrogenase: NY08_2071; 3-hydroxyacyl-CoA dehydrogenase / enoyl-CoA hydratase / 3-hydroxybutyryl-CoA epimerase: NY08_2153, NY08_4016, NY08_4178.
8) 3-Oxotetradecanoyl-CoA <=> Lauroyl-CoA + Acetyl-CoA. Lauroyl-CoA + Acetyl-CoA <=> CoA + 3-Oxotetradecanoyl-CoA (R03858, EC 2.3.1.16). Catalysed by acetyl-CoA acyltransferase: NY08_1204, NY08_2184, NY08_3143.
9) Lauroyl-CoA <=> 2-trans-Dodecenoyl-CoA. Lauroyl-CoA + FAD <=> 2-trans-Dodecenoyl-CoA + FADH2 (R03857, EC 1.3.3.6, 1.3.8.7, 1.3.8.8). Catalysed by acyl-CoA oxidase: NY08_4763; acyl-CoA dehydrogenase: NY08_1390, NY08_1596, NY08_2081, NY08_2143, NY08_2886, NY08_4018, NY08_4214, NY08_4349, NY08_4916; long-chain-acyl-CoA dehydrogenase: NY08_1274.
10) 2-trans-Dodecenoyl-CoA <=> (S)-3-Hydroxydodecanoyl-CoA. (S)-3-Hydroxydodecanoyl-CoA <=> 2-trans-Dodecenoyl-CoA + H2O (R04170, EC 4.2.1.17). Catalysed by enoyl-CoA hydratase: NY08_1542, NY08_234; 3-hydroxyacyl-CoA dehydrogenase / enoyl-CoA hydratase / 3-hydroxybutyryl-CoA epimerase: NY08_2153, NY08_4016, NY08_4178; enoyl-CoA hydratase: NY08_3427.
11) (S)-3-Hydroxydodecanoyl-CoA <=> 3-Oxododecanoyl-CoA. (S)-3-Hydroxydodecanoyl-CoA + NAD+ <=> 3-Oxododecanoyl-CoA + NADH + H+ (R04741, EC 1.1.1.35). Catalysed by 3-hydroxyacyl-CoA dehydrogenase: NY08_2071; 3-hydroxyacyl-CoA dehydrogenase / enoyl-CoA hydratase / 3-hydroxybutyryl-CoA epimerase: NY08_2153, NY08_4016, NY08_4178.
12) 3-Oxododecanoyl-CoA <=> Decanoyl-CoA + Acetyl-CoA. Decanoyl-CoA + Acetyl-CoA <=> CoA + 3-Oxododecanoyl-CoA (R04742, EC 2.3.1.16). Catalysed by acetyl-CoA acyltransferase: NY08_1204, NY08_2184, NY08_3143.
13) Decanoyl-CoA <=> trans-Dec-2-enoyl-CoA. Decanoyl-CoA + FAD <=> trans-Dec-2-enoyl-CoA + FADH2 (R04754, EC 1.3.3.6, 1.3.8.7, 1.3.8.8). Catalysed by acyl-CoA oxidase: NY08_4763; acyl-CoA dehydrogenase: NY08_1390, NY08_1596, NY08_2081, NY08_2143, NY08_2886, NY08_4018, NY08_4214, NY08_4349, NY08_4916; long-chain-acyl-CoA dehydrogenase: NY08_1274.
14) trans-Dec-2-enoyl-CoA <=> (S)-Hydroxydecanoyl-CoA. (S)-Hydroxydecanoyl-CoA <=> trans-Dec-2-enoyl-CoA + H2O (R04744, EC 4.2.1.17). Catalysed by enoyl-CoA hydratase: NY08_1542, NY08_234; 3-hydroxyacyl-CoA dehydrogenase / enoyl-CoA hydratase / 3-hydroxybutyryl-CoA epimerase: NY08_2153, NY08_4016, NY08_4178; enoyl-CoA hydratase: NY08_3427.
15) (S)-Hydroxydecanoyl-CoA <=> 3-Oxodecanoyl-CoA. (S)-Hydroxydecanoyl-CoA + NAD+ <=> 3-Oxodecanoyl-CoA + NADH + H+ (R04743, EC 1.1.1.35). Catalysed by 3-hydroxyacyl-CoA dehydrogenase: NY08_2071.
16) 3-Oxodecanoyl-CoA <=> Octanoyl-CoA + Acetyl-CoA. Octanoyl-CoA + Acetyl-CoA <=> CoA + 3-Oxodecanoyl-CoA (R03778, EC 2.3.1.16). Catalysed by acetyl-CoA acyltransferase: NY08_1204, NY08_2184, NY08_3143.
17) Octanoyl-CoA <=> trans-Oct-2-enoyl-CoA. Octanoyl-CoA + FAD <=> trans-Oct-2-enoyl-CoA + FADH2 (R03777, EC 1.3.3.6, 1.3.8.7, 1.3.8.8). Catalysed by acyl-CoA oxidase: NY08_4763; acyl-CoA dehydrogenase: NY08_1390, NY08_1596, NY08_2081, NY08_2143, NY08_2886, NY08_4018, NY08_4214, NY08_4349, NY08_4916; long-chain-acyl-CoA dehydrogenase: NY08_1274.
18) trans-Oct-2-enoyl-CoA <=> (S)-3-Hydroxyoctanoyl-CoA. (S)-3-Hydroxyoctanoyl-CoA <=> trans-Oct-2-enoyl-CoA + H2O (R04746, EC 4.2.1.17). Catalysed by enoyl-CoA hydratase: NY08_1542, NY08_234; 3-hydroxyacyl-CoA dehydrogenase / enoyl-CoA hydratase / 3-hydroxybutyryl-CoA epimerase: NY08_2153, NY08_4016, NY08_4178; enoyl-CoA hydratase: NY08_3427.
19) (S)-3-Hydroxyoctanoyl-CoA <=> 3-Oxooctanoyl-CoA. (S)-3-Hydroxyoctanoyl-CoA + NAD+ <=> 3-Oxooctanoyl-CoA + NADH + H+ (R04745, EC 1.1.1.35). Catalysed by 3-hydroxyacyl-CoA dehydrogenase: NY08_2071; 3-hydroxyacyl-CoA dehydrogenase / enoyl-CoA hydratase / 3-hydroxybutyryl-CoA epimerase: NY08_2153, NY08_4016, NY08_4178.
20) 3-Oxooctanoyl-CoA <=> Hexanoyl-CoA + Acetyl-CoA. Hexanoyl-CoA + Acetyl-CoA <=> CoA + 3-Oxooctanoyl-CoA (R04747, EC 2.3.1.16). Catalysed by acetyl-CoA acyltransferase: NY08_1204, NY08_2184, NY08_3143.
21) Hexanoyl-CoA <=> trans-Hex-2-enoyl-CoA. Hexanoyl-CoA + FAD <=> trans-Hex-2-enoyl-CoA + FADH2 (R04751, EC 1.3.3.6, 1.3.8.7, 1.3.8.8). Catalysed by acyl-CoA oxidase: NY08_4763; acyl-CoA dehydrogenase: NY08_1390, NY08_1596, NY08_2081, NY08_2143, NY08_2886, NY08_4018, NY08_4214, NY08_4349, NY08_4916; long-chain-acyl-CoA dehydrogenase: NY08_1274.
22) trans-Hex-2-enoyl-CoA <=> (S)-Hydroxyhexanoyl-CoA. (S)-Hydroxyhexanoyl-CoA <=> trans-Hex-2-enoyl-CoA + H2O (R04749, EC 4.2.1.17). Catalysed by enoyl-CoA hydratase: NY08_1542, NY08_234; 3-hydroxyacyl-CoA dehydrogenase / enoyl-CoA hydratase / 3-hydroxybutyryl-CoA epimerase: NY08_2153, NY08_4016, NY08_4178.
23) (S)-Hydroxyhexanoyl-CoA <=> 3-Oxohexanoyl-CoA. (S)-Hydroxyhexanoyl-CoA + NAD+ <=> 3-Oxohexanoyl-CoA + NADH + H+ (R04748, EC 1.1.1.35). Catalysed by 3-hydroxyacyl-CoA dehydrogenase: NY08_2071; 3-hydroxyacyl-CoA dehydrogenase / enoyl-CoA hydratase / 3-hydroxybutyryl-CoA epimerase: NY08_2153, NY08_4016, NY08_4178.
24) 3-Oxohexanoyl-CoA <=> Butanoyl-CoA + Acetyl-CoA. Acetyl-CoA + Butanoyl-CoA <=> CoA + 3-Oxohexanoyl-CoA (R01177, EC 2.3.1.16, 2.3.1.9). Catalysed by acetyl-CoA C-acetyltransferase: NY08_1980, NY08_2152, NY08_2272, NY08_276, NY08_3188, NY08_390, NY08_3981, NY08_4017, NY08_4177, NY08_4895; acetyl-CoA acyltransferase: NY08_1204, NY08_2184, NY08_3143.
25) Butanoyl-CoA <=> Crotonoyl-CoA. Butanoyl-CoA + FAD <=> FADH2 + Crotonoyl-CoA (R01175, EC 1.3.3.6, 1.3.8.7). Catalysed by acyl-CoA oxidase: NY08_4763; acyl-CoA dehydrogenase: NY08_1390, NY08_1596, NY08_2081, NY08_2143, NY08_2886, NY08_4018, NY08_4214, NY08_4349, NY08_4916.
26) Crotonoyl-CoA <=> (S)-3-Hydroxybutanoyl-CoA. (S)-3-Hydroxybutanoyl-CoA <=> Crotonoyl-CoA + H2O (R03026, EC 4.2.1.150, 4.2.1.17). Catalysed by enoyl-CoA hydratase: NY08_1542, NY08_234; short-chain-enoyl-CoA hydratase: NY08_2246, NY08_2284, NY08_5105; 3-hydroxyacyl-CoA dehydrogenase / enoyl-CoA hydratase / 3-hydroxybutyryl-CoA epimerase: NY08_2153, NY08_4016, NY08_4178; enoyl-CoA hydratase: NY08_3427.
27) (S)-3-Hydroxybutanoyl-CoA <=> Acetoacetyl-CoA. (S)-3-Hydroxybutanoyl-CoA + NAD+ <=> Acetoacetyl-CoA + NADH + H+ (R01975, EC 1.1.1.35). Catalysed by 3-hydroxyacyl-CoA dehydrogenase: NY08_2071; 3-hydroxyacyl-CoA dehydrogenase / enoyl-CoA hydratase / 3-hydroxybutyryl-CoA epimerase: NY08_2153, NY08_4016, NY08_4178.
28) Acetoacetyl-CoA <=> Acetyl-CoA. 2 Acetyl-CoA <=> CoA + Acetoacetyl-CoA (R00238, EC 2.3.1.16, 2.3.1.9). Catalysed by acetyl-CoA C-acetyltransferase: NY08_1980, NY08_2152, NY08_2272, NY08_276, NY08_3188, NY08_390, NY08_3981, NY08_4017, NY08_4177, NY08_4895; acetyl-CoA acyltransferase: NY08_1204, NY08_2184, NY08_3143.

[Citrate cycle (TCA cycle, Krebs cycle) (module M00009, complete in this genome)]
1) Acetyl-CoA + Oxaloacetate <=> Citrate. Citrate + CoA <=> Acetyl-CoA + H2O + Oxaloacetate (R00351, EC 2.3.3.1). Catalysed by citrate synthase: NY08_2539, NY08_2544, NY08_2986, NY08_2987.
2) Citrate <=> Isocitrate. Citrate <=> cis-Aconitate + H2O (R01325, EC 4.2.1.3). Catalysed by aconitate hydratase: NY08_1074. Then: Isocitrate <=> cis-Aconitate + H2O (R01900, EC 4.2.1.3). Catalysed by aconitate hydratase: NY08_1074. Alternatively: Citrate <=> Isocitrate (R01324, EC 4.2.1.3). Catalysed by aconitate hydratase: NY08_1074.
3) Isocitrate <=> 2-Oxoglutarate. Isocitrate + NADP+ <=> Oxalosuccinate + NADPH + H+ (R01899, EC 1.1.1.42). Catalysed by isocitrate dehydrogenase: NY08_5212. Then: Oxalosuccinate <=> 2-Oxoglutarate + CO2 (R00268, EC 1.1.1.42). Catalysed by isocitrate dehydrogenase: NY08_5212. Alternatively: Isocitrate + NADP+ <=> 2-Oxoglutarate + CO2 + NADPH + H+ (R00267, EC 1.1.1.42). Catalysed by isocitrate dehydrogenase: NY08_5212.
4) 2-Oxoglutarate + Enzyme N6-(lipoyl)lysine => [Dihydrolipoyllysine-residue succinyltransferase] S-succinyldihydrolipoyllysine. 2-Oxoglutarate + Thiamin diphosphate <=> 3-Carboxy-1-hydroxypropyl-ThPP + CO2 (R00621, EC 1.2.4.2). Catalysed by multifunctional 2-oxoglutarate metabolism enzyme: NY08_5093. Then: 3-Carboxy-1-hydroxypropyl-ThPP + Enzyme N6-(lipoyl)lysine <=> [Dihydrolipoyllysine-residue succinyltransferase] S-succinyldihydrolipoyllysine + Thiamin diphosphate (R03316, EC 1.2.4.2). Catalysed by multifunctional 2-oxoglutarate metabolism enzyme: NY08_5093. Alternatively: 2-Oxoglutarate + Enzyme N6-(lipoyl)lysine <=> [Dihydrolipoyllysine-residue succinyltransferase] S-succinyldihydrolipoyllysine + CO2 (R01700, EC 1.2.4.2). Catalysed by multifunctional 2-oxoglutarate metabolism enzyme: NY08_5093.
5) [Dihydrolipoyllysine-residue succinyltransferase] S-succinyldihydrolipoyllysine => Succinyl-CoA + Enzyme N6-(dihydrolipoyl)lysine. Succinyl-CoA + Enzyme N6-(dihydrolipoyl)lysine <=> CoA + [Dihydrolipoyllysine-residue succinyltransferase] S-succinyldihydrolipoyllysine (R02570, EC 2.3.1.61). Catalysed by multifunctional 2-oxoglutarate metabolism enzyme: NY08_5093.
6) Enzyme N6-(dihydrolipoyl)lysine <=> Enzyme N6-(lipoyl)lysine. Enzyme N6-(dihydrolipoyl)lysine + NAD+ <=> Enzyme N6-(lipoyl)lysine + NADH + H+ (R07618, EC 1.8.1.4). Catalysed by dihydrolipoyl dehydrogenase: NY08_4084, NY08_4633.
7) Succinyl-CoA <=> Succinate. ATP + Succinate + CoA <=> ADP + Orthophosphate + Succinyl-CoA (R00405, EC 6.2.1.5). Catalysed by succinyl-CoA synthetase alpha subunit: NY08_2422; succinyl-CoA synthetase beta subunit: NY08_2423.
8) Succinate <=> Fumarate. Quinone + Succinate <=> Hydroquinone + Fumarate (R02164, EC 1.3.5.1). Catalysed by succinate dehydrogenase flavoprotein subunit: NY08_1775; succinate dehydrogenase iron-sulfur subunit: NY08_1776; succinate dehydrogenase cytochrome b subunit: NY08_1773; succinate dehydrogenase membrane anchor subunit: NY08_1774.
9) Fumarate <=> (S)-Malate. (S)-Malate <=> Fumarate + H2O (R01082, EC 4.2.1.2). Catalysed by fumarate hydratase, class II: NY08_4958.
10) (S)-Malate <=> Oxaloacetate. (S)-Malate + NAD+ <=> Oxaloacetate + NADH + H+ (R00342, EC 1.1.1.37). Catalysed by malate dehydrogenase: NY08_2253. Alternatively: (S)-Malate + Quinone <=> Oxaloacetate + Hydroquinone (R00361, EC 1.1.5.4). Catalysed by malate dehydrogenase (quinone): NY08_1405.

[Meromycolic acid biosynthesis, initiation and elongation FAS II (KasA) (module M00885, complete in this genome)]
1) Acetyl-CoA <=> Malonyl-CoA. ATP + Acetyl-CoA + HCO3- <=> ADP + Orthophosphate + Malonyl-CoA (R00742, EC 6.4.1.2). Catalysed by acetyl-CoA carboxylase biotin carboxyl carrier protein: NY08_1652; acetyl-CoA/propionyl-CoA/long-chain acyl-CoA carboxylase, biotin carboxylase, biotin carboxyl carrier protein: NY08_1715, NY08_2045; acetyl-CoA/propionyl-CoA carboxylase carboxyl transferase subunit: NY08_583.
2) Malonyl-CoA + Acyl-carrier protein <=> Malonyl-[acyl-carrier protein]. Malonyl-CoA + Acyl-carrier protein <=> CoA + Malonyl-[acyl-carrier protein] (R01626, EC 2.3.1.39, 2.3.1.-). Catalysed by [acyl-carrier-protein] S-malonyltransferase: NY08_3247, NY08_586; fatty acid synthase, bacteria type: NY08_300.
3) Long-chain acyl-CoA + Malonyl-[acyl-carrier protein] => Long-chain 3-oxoacyl-[acyl-carrier protein]. Long-chain acyl-CoA + Malonyl-[acyl-carrier protein] <=> Long-chain 3-oxoacyl-[acyl-carrier protein] + CoA + CO2 (R13257, EC 2.3.1.301). Catalysed by mycobacterial beta-ketoacyl-[acyl-carrier protein] synthase III: NY08_3715.
4) From the product of step 2: Long-chain acyl-[acyl-carrier protein] + Malonyl-[acyl-carrier protein] => Long-chain 3-oxoacyl-[acyl-carrier protein]. Long-chain acyl-[acyl-carrier protein] + Malonyl-[acyl-carrier protein] <=> Long-chain 3-oxoacyl-[acyl-carrier protein] + CO2 + Acyl-carrier protein (R13258, EC 2.3.1.293). Catalysed by meromycolic acid 3-oxoacyl-[acyl-carrier protein] synthase I: NY08_584.
5) Long-chain 3-oxoacyl-[acyl-carrier protein] => Long-chain (3R)-3-hydroxyacyl-[acyl-carrier protein]. Long-chain (3R)-3-hydroxyacyl-[acyl-carrier protein] + NADP+ <=> Long-chain 3-oxoacyl-[acyl-carrier protein] + NADPH + H+ (R13259, EC 1.1.1.-). Catalysed by meromycolic acid 3-oxoacyl-[acyl-carrier protein] reductase: NY08_1067.
6) Long-chain (3R)-3-hydroxyacyl-[acyl-carrier protein] => Long-chain trans-2-enoyl-[acyl-carrier protein]. Long-chain (3R)-3-hydroxyacyl-[acyl-carrier protein] <=> Long-chain trans-2-enoyl-[acyl-carrier protein] + H2O (R13260, EC 4.2.1.-). Catalysed by meromycolic acid (3R)-3-hydroxyacyl-[acyl-carrier protein] dehydratase HadA: NY08_4830; meromycolic acid (3R)-3-hydroxyacyl-[acyl-carrier protein] dehydratase HadB: NY08_4831; meromycolic acid (3R)-3-hydroxyacyl-[acyl-carrier protein] dehydratase HadAB: NY08_3148.
7) Long-chain trans-2-enoyl-[acyl-carrier protein] => Long-chain acyl-[acyl-carrier protein]. Long-chain acyl-[acyl-carrier protein] + NAD+ <=> Long-chain trans-2-enoyl-[acyl-carrier protein] + NADH + H+ (R13261, EC 1.3.1.118). Catalysed by meromycolic acid enoyl-[acyl-carrier protein] reductase: NY08_1066.
8) From the product of step 2: Very-long-chain acyl-[acyl-carrier protein] + Malonyl-[acyl-carrier protein] => Very-long-chain 3-oxoacyl-[acyl-carrier protein]. Very-long-chain acyl-[acyl-carrier protein] + Malonyl-[acyl-carrier protein] <=> Very-long-chain 3-oxoacyl-[acyl-carrier protein] + CO2 + Acyl-carrier protein (R13262, EC 2.3.1.293). Catalysed by meromycolic acid 3-oxoacyl-[acyl-carrier protein] synthase I: NY08_584.
9) Very-long-chain 3-oxoacyl-[acyl-carrier protein] => Very-long-chain (3R)-3-hydroxyacyl-[acyl-carrier protein]. Very-long-chain (3R)-3-hydroxyacyl-[acyl-carrier protein] + NADP+ <=> Very-long-chain 3-oxoacyl-[acyl-carrier protein] + NADPH + H+ (R13263, EC 1.1.1.-). Catalysed by meromycolic acid 3-oxoacyl-[acyl-carrier protein] reductase: NY08_1067.
10) Very-long-chain (3R)-3-hydroxyacyl-[acyl-carrier protein] => Very-long-chain trans-2-enoyl-[acyl-carrier protein]. Very-long-chain (3R)-3-hydroxyacyl-[acyl-carrier protein] <=> Very-long-chain trans-2-enoyl-[acyl-carrier protein] + H2O (R13264, EC 4.2.1.-). Catalysed by meromycolic acid (3R)-3-hydroxyacyl-[acyl-carrier protein] dehydratase HadA: NY08_4830; meromycolic acid (3R)-3-hydroxyacyl-[acyl-carrier protein] dehydratase HadB: NY08_4831; meromycolic acid (3R)-3-hydroxyacyl-[acyl-carrier protein] dehydratase HadAB: NY08_3148.
11) Very-long-chain trans-2-enoyl-[acyl-carrier protein] => Very-long-chain acyl-[acyl-carrier protein]. Very-long-chain acyl-[acyl-carrier protein] + NAD+ <=> Very-long-chain trans-2-enoyl-[acyl-carrier protein] + NADH + H+ (R13265, EC 1.3.1.118). Catalysed by meromycolic acid enoyl-[acyl-carrier protein] reductase: NY08_1066.
12) From the product of step 2: Ultra-long-chain mono-unsaturated acyl-[acyl-carrier protein] + Malonyl-[acyl-carrier protein] <=> Ultra-long-chain mono-unsaturated 3-oxo-fatty acyl-[acyl-carrier protein]. Ultra-long-chain mono-unsaturated acyl-[acyl-carrier protein] + Malonyl-[acyl-carrier protein] <=> Ultra-long-chain mono-unsaturated 3-oxo-fatty acyl-[acyl-carrier protein] + CO2 + Acyl-carrier protein (R13266, EC 2.3.1.293). Catalysed by meromycolic acid 3-oxoacyl-[acyl-carrier protein] synthase I: NY08_584.
13) Ultra-long-chain mono-unsaturated 3-oxo-fatty acyl-[acyl-carrier protein] <=> Ultra-long-chain mono-unsaturated (3R)-3-hydroxyacyl-[acyl-carrier protein]. Ultra-long-chain mono-unsaturated (3R)-3-hydroxyacyl-[acyl-carrier protein] + NADP+ <=> Ultra-long-chain mono-unsaturated 3-oxo-fatty acyl-[acyl-carrier protein] + NADPH + H+ (R13267, EC 1.1.1.-). Catalysed by meromycolic acid 3-oxoacyl-[acyl-carrier protein] reductase: NY08_1067.
14) Ultra-long-chain mono-unsaturated (3R)-3-hydroxyacyl-[acyl-carrier protein] <=> Ultra-long-chain mono-unsaturated trans-2-enoyl-[acyl-carrier protein]. Ultra-long-chain mono-unsaturated (3R)-3-hydroxyacyl-[acyl-carrier protein] <=> Ultra-long-chain mono-unsaturated trans-2-enoyl-[acyl-carrier protein] + H2O (R13268, EC 4.2.1.-). Catalysed by meromycolic acid (3R)-3-hydroxyacyl-[acyl-carrier protein] dehydratase HadA: NY08_4830; meromycolic acid (3R)-3-hydroxyacyl-[acyl-carrier protein] dehydratase HadB: NY08_4831; meromycolic acid (3R)-3-hydroxyacyl-[acyl-carrier protein] dehydratase HadAB: NY08_3148.
15) Ultra-long-chain mono-unsaturated trans-2-enoyl-[acyl-carrier protein] <=> Ultra-long-chain mono-unsaturated acyl-[acyl-carrier protein]. Ultra-long-chain mono-unsaturated acyl-[acyl-carrier protein] + NAD+ <=> Ultra-long-chain mono-unsaturated trans-2-enoyl-[acyl-carrier protein] + NADH + H+ (R13269, EC 1.3.1.118). Catalysed by meromycolic acid enoyl-[acyl-carrier protein] reductase: NY08_1066.

[Tetrahydrofolate biosynthesis, GTP => THF (module M00126, complete in this genome)]
1) GTP <=> Formamidopyrimidine nucleoside triphosphate. GTP + H2O <=> Formamidopyrimidine nucleoside triphosphate (R00428, EC 3.5.4.16). Catalysed by GTP cyclohydrolase IA: NY08_4404.
2) Formamidopyrimidine nucleoside triphosphate <=> 2,5-Diaminopyrimidine nucleoside triphosphate. Formamidopyrimidine nucleoside triphosphate + H2O <=> 2,5-Diaminopyrimidine nucleoside triphosphate + Formate (R05046, EC 3.5.4.16). Catalysed by GTP cyclohydrolase IA: NY08_4404.
3) 2,5-Diaminopyrimidine nucleoside triphosphate <=> 2,5-Diamino-6-(5'-triphosphoryl-3',4'-trihydroxy-2'-oxopentyl)-amino-4-oxopyrimidine (R05048, EC 3.5.4.16). Catalysed by GTP cyclohydrolase IA: NY08_4404.
4) 2,5-Diamino-6-(5'-triphosphoryl-3',4'-trihydroxy-2'-oxopentyl)-amino-4-oxopyrimidine <=> 7,8-Dihydroneopterin 3'-triphosphate. 7,8-Dihydroneopterin 3'-triphosphate + H2O <=> 2,5-Diamino-6-(5'-triphosphoryl-3',4'-trihydroxy-2'-oxopentyl)-amino-4-oxopyrimidine (R04639, EC 3.5.4.16). Catalysed by GTP cyclohydrolase IA: NY08_4404.
5) 7,8-Dihydroneopterin 3'-triphosphate <=> Dihydroneopterin phosphate. Reaction R04638. No gene is listed for this step.
6) Dihydroneopterin phosphate <=> 7,8-Dihydroneopterin. Reaction R04621. No gene is listed for this step.
* Alternative to steps 5-6: 7,8-Dihydroneopterin 3'-triphosphate <=> 7,8-Dihydroneopterin. 7,8-Dihydroneopterin 3'-triphosphate + 3 H2O <=> 7,8-Dihydroneopterin + 3 Orthophosphate (R04620, EC 3.1.3.1). Catalysed by alkaline phosphatase D: NY08_4872, NY08_5138.
7) 7,8-Dihydroneopterin <=> 6-(Hydroxymethyl)-7,8-dihydropterin. 7,8-Dihydroneopterin <=> Glycolaldehyde + 6-(Hydroxymethyl)-7,8-dihydropterin (R03504, EC 4.1.2.25). Catalysed by 7,8-dihydroneopterin aldolase/epimerase/oxygenase: NY08_4406.
8) 6-(Hydroxymethyl)-7,8-dihydropterin <=> 6-Hydroxymethyl-7,8-dihydropterin diphosphate. ATP + 6-(Hydroxymethyl)-7,8-dihydropterin <=> AMP + 6-Hydroxymethyl-7,8-dihydropterin diphosphate (R03503, EC 2.7.6.3). Catalysed by 2-amino-4-hydroxy-6-hydroxymethyldihydropteridine diphosphokinase: NY08_4407.
